Pathway: Naphthalene degradation - Staphylococcus aureus subsp. aureus ST228/16125 (MRSA)
KEGG pathway sauw00626
Organism: Staphylococcus aureus subsp. aureus ST228/16125 (MRSA) (Prokaryotes > Bacteria > Bacilli > Staphylococcus)
The steps and any description are KEGG's general ones. This genome's genes are matched to them by orthology.
Class: Metabolism > Xenobiotics biodegradation and metabolism

## Reactions
- 1-Hydroxymethylnaphthalene => 1-Naphthaldehyde. 1-Hydroxymethylnaphthalene + NAD+ <=> 1-Naphthaldehyde + NADH + H+ (R06917, EC 1.1.1.1). Catalysed by acetaldehyde dehydrogenase / alcohol dehydrogenase: adhE (SAI5S5_1001020); alcohol dehydrogenase, propanol-preferring: adh (SAI5S5_1004640).
- (2-Naphthyl)methanol => 2-Naphthaldehyde. (2-Naphthyl)methanol + NAD+ <=> 2-Naphthaldehyde + NADH + H+ (R06927, EC 1.1.1.1). Catalysed by acetaldehyde dehydrogenase / alcohol dehydrogenase: adhE; alcohol dehydrogenase, propanol-preferring: adh.
